A KEGG organism pathway
Organism: Trachypithecus francoisi (Francois's langur) (Eukaryotes > Animals > Mammals > Primates)
The steps and any description are KEGG's general ones. This genome's genes are matched to them by orthology.

## Reaction sequence 1
Step 1: Oxaloacetate + Acetyl-CoA => Citrate. Citrate + CoA <=> Acetyl-CoA + H2O + Oxaloacetate (R00351, EC 2.3.3.1). Catalysed by citrate synthase: CS (117089937).
Step 2: Citrate => Isocitrate. Citrate <=> cis-Aconitate + H2O (R01325, EC 4.2.1.3). Catalysed by aconitate hydratase: ACO2 (117096413), 117098275, ACO1 (117098703). Then: Isocitrate <=> cis-Aconitate + H2O (R01900, EC 4.2.1.3). Catalysed by aconitate hydratase: ACO2, 117098275, ACO1. Alternatively: Citrate <=> Isocitrate (R01324, EC 4.2.1.3). Catalysed by aconitate hydratase: ACO2, 117098275, ACO1.
Step 3: Isocitrate => 2-Oxoglutarate. Isocitrate + NADP+ <=> Oxalosuccinate + NADPH + H+ (R01899, EC 1.1.1.42). Catalysed by isocitrate dehydrogenase: IDH2 (117070221), IDH1 (117094592). Then: Oxalosuccinate <=> 2-Oxoglutarate + CO2 (R00268, EC 1.1.1.42). Catalysed by isocitrate dehydrogenase: IDH2, IDH1. Alternatively: Isocitrate + NADP+ <=> 2-Oxoglutarate + CO2 + NADPH + H+ (R00267, EC 1.1.1.42). Catalysed by isocitrate dehydrogenase: IDH2, IDH1. Alternatively: Isocitrate + NAD+ <=> 2-Oxoglutarate + CO2 + NADH + H+ (R00709, EC 1.1.1.41). Catalysed by isocitrate dehydrogenase (NAD+): IDH3G (117062480), IDH3B (117068555), IDH3A (117098828).

## Further reactions
* 3-Methyl-2-oxobutanoic acid <=> L-Valine. L-Valine + 2-Oxoglutarate <=> 3-Methyl-2-oxobutanoic acid + L-Glutamate (R01214, EC 2.6.1.42). Catalysed by branched-chain amino acid aminotransferase: BCAT1 (117090386), BCAT2 (117091527).
* (S)-3-Methyl-2-oxopentanoic acid <=> L-Isoleucine. L-Isoleucine + 2-Oxoglutarate <=> (S)-3-Methyl-2-oxopentanoic acid + L-Glutamate (R02199, EC 2.6.1.42). Catalysed by branched-chain amino acid aminotransferase: BCAT1, BCAT2.
* L-Glutamate => N-Acetyl-L-glutamate. Acetyl-CoA + L-Glutamate <=> CoA + N-Acetyl-L-glutamate (R00259, EC 2.3.1.1). Catalysed by N-acetylglutamate synthase: NAGS (117066899).
* N-Acetylornithine => L-Ornithine. N-Acetylornithine + H2O <=> Acetate + L-Ornithine (R00669, EC 3.5.1.14). Catalysed by aminoacylase: ACY1 (117082568).
* 2-Oxoglutarate <=> L-Glutamate. L-Alanine + 2-Oxoglutarate <=> Pyruvate + L-Glutamate (R00258, EC 2.6.1.2). Catalysed by alanine transaminase: GPT (117079330), GPT2 (117087740).
* Links 2-Oxoglutarate + L-Phenylalanine and L-Glutamate + Phenylpyruvate. L-Phenylalanine + 2-Oxoglutarate <=> Phenylpyruvate + L-Glutamate (R00694, EC 2.6.1.1). Catalysed by aspartate aminotransferase, cytoplasmic: GOT1 (117068718), GOT1L1 (117092261); aspartate aminotransferase, mitochondrial: 117062085, GOT2 (117087885).
* Links 2-Oxoglutarate + L-Tyrosine and L-Glutamate + 3-(4-Hydroxyphenyl)pyruvate. L-Tyrosine + 2-Oxoglutarate <=> 3-(4-Hydroxyphenyl)pyruvate + L-Glutamate (R00734, EC 2.6.1.1). Catalysed by aspartate aminotransferase, cytoplasmic: GOT1, GOT1L1; aspartate aminotransferase, mitochondrial: 117062085, GOT2.
* 2-Oxoglutarate => Succinyl-CoA. 2-Oxoglutarate + CoA + NAD+ <=> Succinyl-CoA + CO2 + NADH + H+ (R08549, EC 1.2.1.105). Catalysed by 2-oxoglutarate dehydrogenase E1 component: OGDH (117073308), OGDHL (117082208); dihydrolipoyl dehydrogenase: DLD (117073372); 2-oxoglutarate dehydrogenase E2 component (dihydrolipoamide succinyltransferase): DLST (117069327).
* 2-Oxoadipate => Glutaryl-CoA. 2-Oxoadipate + CoA + NAD+ <=> Glutaryl-CoA + CO2 + NADH + H+ (R01933, EC 1.2.1.-). Catalysed by dihydrolipoyl dehydrogenase: DLD; 2-oxoglutarate dehydrogenase E2 component (dihydrolipoamide succinyltransferase): DLST; 2-oxoadipate dehydrogenase E1 component: DHTKD1 (117082489).
* 2-Oxoadipate <=> L-2-Aminoadipate. L-2-Aminoadipate + 2-Oxoglutarate <=> 2-Oxoadipate + L-Glutamate (R01939, EC 2.6.1.39). Catalysed by kynurenine/2-aminoadipate aminotransferase: AADAT (117086121).
* Pyruvate => Acetyl-CoA. Pyruvate + CoA + NAD+ <=> Acetyl-CoA + CO2 + NADH + H+ (R00209, EC 1.2.1.104). Catalysed by pyruvate dehydrogenase E1 component subunit alpha: PDHA1 (117078518), PDHA2 (117086397); pyruvate dehydrogenase E1 component subunit beta: PDHB (117083059); dihydrolipoyl dehydrogenase: DLD; pyruvate dehydrogenase E2 component (dihydrolipoyllysine-residue acetyltransferase): DLAT (117065165).
* 3-Methyl-2-oxobutanoic acid => 2-Methylpropanoyl-CoA. 3-Methyl-2-oxobutanoic acid + CoA + NAD+ <=> 2-Methylpropanoyl-CoA + CO2 + NADH + H+ (R01210, EC 1.2.1.25). Catalysed by 2-oxoisovalerate dehydrogenase E1 component subunit alpha: BCKDHA (117075807); 2-oxoisovalerate dehydrogenase E1 component subunit beta: BCKDHB (117097575); dihydrolipoyl dehydrogenase: DLD; 2-oxoisovalerate dehydrogenase E2 component (dihydrolipoyl transacylase): DBT (117074771).
* 2-Oxobutanoate <=> (S)-2-Aminobutanoate. (S)-2-Aminobutanoate + 2-Oxoglutarate <=> 2-Oxobutanoate + L-Glutamate (R10991, EC 2.6.1.42). Catalysed by branched-chain amino acid aminotransferase: BCAT1, BCAT2.
* 2-Oxobutanoate <=> (S)-2-Aminobutanoate. L-Alanine + 2-Oxobutanoate <=> Pyruvate + (S)-2-Aminobutanoate (R10992, EC 2.6.1.44). Catalysed by alanine-glyoxylate transaminase / (R)-3-amino-2-methylpropionate-pyruvate transaminase: AGXT2 (117065012).
* (S)-3-Methyl-2-oxopentanoic acid => (S)-2-Methylbutanoyl-CoA. (S)-3-Methyl-2-oxopentanoic acid + CoA + NAD+ <=> (S)-2-Methylbutanoyl-CoA + CO2 + NADH + H+ (R03171, EC 1.2.1.25). Catalysed by 2-oxoisovalerate dehydrogenase E1 component subunit alpha: BCKDHA; 2-oxoisovalerate dehydrogenase E1 component subunit beta: BCKDHB; dihydrolipoyl dehydrogenase: DLD; 2-oxoisovalerate dehydrogenase E2 component (dihydrolipoyl transacylase): DBT.
* Oxaloacetate <=> L-Aspartate. L-Aspartate + 2-Oxoglutarate <=> Oxaloacetate + L-Glutamate (R00355, EC 2.6.1.1). Catalysed by aspartate aminotransferase, cytoplasmic: GOT1, GOT1L1; aspartate aminotransferase, mitochondrial: 117062085, GOT2.
* 4-Methyl-2-oxopentanoate <=> L-Leucine. L-Leucine + 2-Oxoglutarate <=> 4-Methyl-2-oxopentanoate + L-Glutamate (R01090, EC 2.6.1.42). Catalysed by branched-chain amino acid aminotransferase: BCAT1, BCAT2.
* 4-Methyl-2-oxopentanoate => 3-Methylbutanoyl-CoA. 4-Methyl-2-oxopentanoate + CoA + NAD+ <=> 3-Methylbutanoyl-CoA + CO2 + NADH + H+ (R01651, EC 1.2.1.25). Catalysed by 2-oxoisovalerate dehydrogenase E1 component subunit alpha: BCKDHA; 2-oxoisovalerate dehydrogenase E1 component subunit beta: BCKDHB; dihydrolipoyl dehydrogenase: DLD; 2-oxoisovalerate dehydrogenase E2 component (dihydrolipoyl transacylase): DBT.
* L-Alanine <=> Pyruvate. L-Alanine + Glyoxylate <=> Pyruvate + Glycine (R00369, EC 2.6.1.44). Catalysed by alanine-glyoxylate transaminase / (R)-3-amino-2-methylpropionate-pyruvate transaminase: AGXT2; alanine-glyoxylate transaminase / serine-glyoxylate transaminase / serine-pyruvate transaminase: AGXT (117094283).
* Links 2-Oxo-5-methylthiopentanoic acid and Homomethionine. 2-Oxo-5-methylthiopentanoic acid + L-Amino acid <=> Homomethionine + 2-Oxo acid (R08622, EC 2.6.1.-). Catalysed by branched-chain amino acid aminotransferase: BCAT1, BCAT2.
* Links 2-Oxo-6-methylthiohexanoic acid and Dihomomethionine. 2-Oxo-6-methylthiohexanoic acid + L-Amino acid <=> Dihomomethionine + 2-Oxo acid (R08626, EC 2.6.1.-). Catalysed by branched-chain amino acid aminotransferase: BCAT1, BCAT2.

The pathway described above: 2-Oxocarboxylic acid metabolism - Trachypithecus francoisi (Francois's langur)
KEGG pathway tfn01210
Class: Pathway map

2-Oxocarboxylic acids, also called 2-oxo acids and alpha-keto acids, are the most elementary set of metabolites that includes pyruvate (2-oxopropanoate), 2-oxobutanoate, oxaloacetate (2-oxosuccinate) and 2-oxoglutarate. This diagram illustrates the architecture of chain extension and modification reaction modules for 2-oxocarboxylic acids. The chain extension module RM001 is a tricarboxylic pathway where acetyl-CoA derived carbon is used to extend the chain length by one. The chain modification modules RM002 (including RM032) and RM033, together with a reductive amination step (RC00006 or RC00036), generate basic and branched-chain amino acids, respectively. The modification module RM030 is used in the biosynthesis of glucosinolates, a class of plant secondary metabolites, for conversion to oxime followed by addition of thio-glucose moiety. Furthermore, the chain extension from 2-oxoadipate to 2-oxosuberate is followed by coenzyme B biosynthesis in methonogenic archaea.

## Modules complete in this genome
* Lysine degradation, lysine => saccharopine => acetoacetyl-CoA (M00032)
* Citrate cycle, first carbon oxidation, oxaloacetate => 2-oxoglutarate (M00010)
* Citrate cycle, second carbon oxidation, 2-oxoglutarate => oxaloacetate (M00011)
* Pyruvate oxidation, pyruvate => acetyl-CoA (M00307)
